Path2Models BMID000000140291: Naphthalene degradation
Organism: Bacillus cereus (strain ATCC 14579 / DSM 31)
4 reactions and 8 genes.
The model assigns no subsystems; reactions are grouped by the KEGG pathway of their KEGG reaction, so a group may be only a fragment of its pathway. Arrows are two-way because the pipeline did not curate directions.

1. R07881 (MNXR60548_i), EC 2.8.3.-
   H2O + 2-Naphthoyl-CoA ⇌ 2 H(+) + CoA + 2-naphthoate  (intracellular)
   Genes: BC1790 or BC2247

2. 1-hydroxymethylnaphthalene:NAD+ oxidoreductase (MNXR16994_i), EC 1.1.1.1
   H(+) + NADH(2-) + 1-naphthaldehyde ⇌ (1-naphthyl)methanol + NAD(+)  (intracellular)
   Genes: BC0802 or BC2220 or BC2529 or BC3092 or BC4365

3. (2-naphthyl)methanol:NAD+ oxidoreductase (MNXR12173_i), EC 1.1.1.1, 1.1.1.90
   H(+) + NADH(2-) + 2-naphthaldehyde ⇌ (2-naphthyl)methanol + NAD(+)  (intracellular)
   Genes: BC0802 or BC2220 or BC2529 or BC3092 or BC4365

4. 2-hydroxy-2H-chromene-2-carboxylate---(3E)-4-(2-hydroxyphenyl)-2-oxobut-3-enoate isomerase (MNXR9061_i), EC 5.99.1.4
   2-hydroxychromene-2-carboxylate ⇌ (3E)-4-(2-hydroxyphenyl)-2-oxobut-3-enoate  (intracellular)
   Genes: MetaCyc_GJEU_1843_MONOMER